# Cardiolipin Biosynthesis CL(18:2(9Z,12Z)/18:2(9Z,12Z)/20:4(5Z,8Z,11Z,14Z)/22:5(7Z,10Z,13Z,16Z,19Z)) (SMP0029419, PW030296)

Organism: Homo sapiens
Category: Metabolic

## Description
Cardiolipin (CL) is an important component of the inner mitochondrial membrane where it constitutes about 20% of the total lipid composition. It is essential for the optimal function of numerous enzymes that are involved in mitochondrial energy metabolism. (Wikipedia) Cardiolipin biosynthesis occurs mainly in the mitochondria, but there also exists an alternative synthesis route for CDP-diacylglycerol that takes place in the endoplasmic reticulum. This second route may supplement this pathway. All membrane-localized enzymes are coloured dark green in the image. First, dihydroxyacetone phosphate (or glycerone phosphate) from glycolysis is used by the cytosolic enzyme glycerol-3-phosphate dehydrogenase [NAD(+)] to synthesize sn-glycerol 3-phosphate. Second, the mitochondrial outer membrane enzyme glycerol-3-phosphate acyltransferase esterifies an acyl-group to the sn-1 position of sn-glycerol 3-phosphate to form 1-acyl-sn-glycerol 3-phosphate (lysophosphatidic acid or LPA). Third, the enzyme 1-acyl-sn-glycerol-3-phosphate acyltransferase converts LPA into phosphatidic acid (PA or 1,2-diacyl-sn-glycerol 3-phosphate) by esterifying an acyl-group to the sn-2 position of the glycerol backbone. PA is then transferred to the inner mitochondrial membrane to continue cardiolipin synthesis. Fourth, magnesium-dependent phosphatidate cytidylyltransferase catalyzes the conversion of PA into CDP-diacylglycerol. Fifth, CDP-diacylglycerol--glycerol-3-phosphate 3-phosphatidyltransferase synthesizes phosphatidylglycerophosphate (PGP). Sixth, phosphatidylglycerophosphatase and protein-tyrosine phosphatase dephosphorylates PGP to form phosphatidylglycerol (PG). Last, cardiolipin synthase catalyzes the synthesis of cardiolipin by transferring a phosphatidyl group from a second CDP-diacylglycerol to PG. It requires a divalent metal cation cofactor.

## Reactions and transport
1. NADH + Dihydroxyacetone phosphate + Hydrogen Ion => NAD + Glycerol 3-phosphate; catalysed by Glycerol-3-phosphate dehydrogenase [NAD(+)], cytoplasmic (GPD1)
2. Linoleoyl-CoA + Glycerol 3-phosphate => Coenzyme A + LPA(18:2(9Z,12Z)/0:0); catalysed by Glycerol-3-phosphate acyltransferase 1, mitochondrial (GPAM)
3. Linoleoyl-CoA + LPA(18:2(9Z,12Z)/0:0) => Coenzyme A + PA(18:2(9Z,12Z)/18:2(9Z,12Z)); catalysed by 1-acyl-sn-glycerol-3-phosphate acyltransferase epsilon (AGPAT5)
4. Cytidine triphosphate + PA(18:2(9Z,12Z)/18:2(9Z,12Z)) => CDP-DG(18:2(9Z,12Z)/18:2(9Z,12Z)) + Pyrophosphate; catalysed by Phosphatidate cytidylyltransferase 2 (CDS2); EC 2.7.7.41
5. CDP-DG(18:2(9Z,12Z)/18:2(9Z,12Z)) + Glycerol 3-phosphate => Cytidine monophosphate + PGP(18:2(9Z,12Z)/18:2(9Z,12Z)); catalysed by CDP-diacylglycerol--glycerol-3-phosphate 3-phosphatidyltransferase, mitochondrial (PGS1); EC 2.7.8.5
6. Water + PGP(18:2(9Z,12Z)/18:2(9Z,12Z)) => Phosphate + PG(18:2(9Z,12Z)/18:2(9Z,12Z)); catalysed by Phosphatidylglycerophosphatase and protein-tyrosine phosphatase 1 (PTPMT1)
7. CDP-DG(20:4(5Z,8Z,11Z,14Z)/22:5(7Z,10Z,13Z,16Z,19Z)) + PG(18:2(9Z,12Z)/18:2(9Z,12Z)) => CL(18:2(9Z,12Z)/18:2(9Z,12Z)/20:4(5Z,8Z,11Z,14Z)/22:5(7Z,10Z,13Z,16Z,19Z)) + Cytidine monophosphate; catalysed by Cardiolipin synthase (CRLS1)

## Linked pathways
Glycolysis via Dihydroxyacetone phosphate

## Proteins
Phosphatidate cytidylyltransferase 2 (CDS2, O95674); Cardiolipin synthase (CRLS1, Q9UJA2); CDP-diacylglycerol--glycerol-3-phosphate 3-phosphatidyltransferase, mitochondrial (PGS1, Q32NB8); Glycerol-3-phosphate acyltransferase 1, mitochondrial (GPAM, Q9HCL2); Glycerol-3-phosphate dehydrogenase [NAD(+)], cytoplasmic (GPD1, P21695); Phosphatidylglycerophosphatase and protein-tyrosine phosphatase 1 (PTPMT1, Q8WUK0); 1-acyl-sn-glycerol-3-phosphate acyltransferase epsilon (AGPAT5, Q9NUQ2)

## Metabolites
CDP-DG(18:2(9Z,12Z)/18:2(9Z,12Z)); CDP-DG(20:4(5Z,8Z,11Z,14Z)/22:5(7Z,10Z,13Z,16Z,19Z)); CL(18:2(9Z,12Z)/18:2(9Z,12Z)/20:4(5Z,8Z,11Z,14Z)/22:5(7Z,10Z,13Z,16Z,19Z)); Coenzyme A; Cytidine monophosphate; Cytidine triphosphate; Dihydroxyacetone phosphate; Glycerol 3-phosphate; Hydrogen Ion; LPA(18:2(9Z,12Z)/0:0); Linoleoyl-CoA; NAD; NADH; PA(18:2(9Z,12Z)/18:2(9Z,12Z)); PG(18:2(9Z,12Z)/18:2(9Z,12Z)); PGP(18:2(9Z,12Z)/18:2(9Z,12Z)); Phosphate; Pyrophosphate; Water

## References
PMID 16678169, PMID 21173190, PMID 22409430, PMID 18238778, PMID 16460752, PMID 24549054, PMID 7772607, PMID 14702039, PMID 17974005